# De Novo Triacylglycerol Biosynthesis TG(i-24:0/a-13:0/i-14:0) (SMP0111779, PW112822)

Organism: Bos taurus
Category: Metabolite Pathway / Metabolic
Propagated by homology from SMP0042847

## Summary
A triglyceride (TG, triacylglycerol, TAG, or triacylglyceride) is an ester derived from glycerol and three fatty acids. Triglycerides are the main constituents of body fat in humans and other animals, as well as vegetable fat. They are also present in the blood to enable the bidirectional transference of adipose fat and blood glucose from the liver, and are a major component of human skin oils (Wikipedia). De novo biosynthesis of triglycerides is also known as the phosphatidic acid pathway, and it is mainly associated with the liver and adipose tissue. All membrane-localized enzymes are coloured dark green in the image. First, dihydroxyacetone phosphate (or glycerone phosphate) from glycolysis is used by the cytosolic enzyme glycerol-3-phosphate dehydrogenase [NAD(+)] to synthesize sn-glycerol 3-phosphate. Second, the mitochondrial outer membrane enzyme glycerol-3-phosphate acyltransferase esterifies an acyl-group to the sn-1 position of sn-glycerol 3-phosphate to form 1-acyl-sn-glycerol 3-phosphate (lysophosphatidic acid or LPA). The next three steps are localized to the endoplasmic reticulum membrane. The enzyme 1-acyl-sn-glycerol-3-phosphate acyltransferase converts LPA into phosphatidic acid (1,2-diacyl-sn-glycerol 3-phosphate) by esterifying an acyl-group to the sn-2 position of the glycerol backbone. Next, magnesium-dependent phosphatidate phosphatase catalyzes the conversion of phosphatidic acid into diacylglycerol. Last, the enzyme diacylglycerol O-acyltransferase synthesizes triacylglycerol from diacylglycerol and a fatty acyl-CoA.

## Proteins
Glycerol-3-phosphate dehydrogenase [NAD(+)], cytoplasmic (GPD1, Q5EA88); Dihydroxyacetone phosphate acyltransferase (GNPAT, A4IF87); Lipin 1 (LPIN1, E1BPE8); Diacylglycerol O-acyltransferase 1 (DGAT1, Q8MK44); 1-acyl-sn-glycerol-3-phosphate acyltransferase alpha (AGPAT1, Q95JH2)

## Metabolites
Anteisotridecanoyl-CoA; Coenzyme A; DG(i-24:0/a-13:0/0:0); Dihydroxyacetone phosphate; Glycerol 3-phosphate; Hydrogen Ion; Isotetracosanoyl-CoA; Isotetradecanoyl-CoA; LPA(i-24:0/0:0); NAD; NADH; PA(i-24:0/a-13:0); Phosphate; TG(i-24:0/a-13:0/i-14:0); Water

## Steps
1. NADH + Dihydroxyacetone phosphate + Hydrogen Ion => NAD + Glycerol 3-phosphate; catalysed by Glycerol-3-phosphate dehydrogenase [NAD(+)], cytoplasmic (GPD1)
2. Isotetracosanoyl-CoA + Glycerol 3-phosphate => Coenzyme A + LPA(i-24:0/0:0); catalysed by Dihydroxyacetone phosphate acyltransferase (GNPAT)
3. Transport: LPA(i-24:0/0:0) [Mitochondrial Outer Membrane] => LPA(i-24:0/0:0) [Endoplasmic Reticulum Membrane]
4. Anteisotridecanoyl-CoA + LPA(i-24:0/0:0) => Coenzyme A + PA(i-24:0/a-13:0); catalysed by 1-acyl-sn-glycerol-3-phosphate acyltransferase alpha (AGPAT1)
5. Water + PA(i-24:0/a-13:0) => DG(i-24:0/a-13:0/0:0) + Phosphate; catalysed by Lipin 1 (LPIN1)
6. DG(i-24:0/a-13:0/0:0) + Isotetradecanoyl-CoA => Coenzyme A + TG(i-24:0/a-13:0/i-14:0); catalysed by Diacylglycerol O-acyltransferase 1 (DGAT1)

## Linked pathways
Glycolysis via Dihydroxyacetone phosphate

## References
PMID 8944226, PMID 16305752, PMID 11860120, PMID 19393038, PMID 11827942, PMID 12077321